Pathway: Galactose metabolism - Enterobacter roggenkampii 35734
KEGG pathway ecls00052
Organism: Enterobacter roggenkampii 35734 (Prokaryotes > Bacteria > Enterobacteria > Enterobacter)
Derived from the reference map by orthology, which does not show that the pathway is active here.
Only part of this genome's gene assignments is listed here.
Class: Metabolism > Carbohydrate metabolism

[Galactose degradation, Leloir pathway, galactose => alpha-D-glucose-1P (module M00632, complete in this genome)]
1) D-Galactose <=> alpha-D-Galactose (R10619, EC 5.1.3.3). Catalysed by aldose 1-epimerase: galM (LI67_007445).
2) alpha-D-Galactose => alpha-D-Galactose 1-phosphate. ATP + alpha-D-Galactose <=> ADP + alpha-D-Galactose 1-phosphate (R01092, EC 2.7.1.6). Catalysed by galactokinase: LI67_007450.
3) alpha-D-Galactose 1-phosphate + UDP-glucose <=> UDP-alpha-D-galactose + D-Glucose 1-phosphate. UDP-glucose + alpha-D-Galactose 1-phosphate <=> D-Glucose 1-phosphate + UDP-alpha-D-galactose (R00955, EC 2.7.7.12). Catalysed by UDPglucose--hexose-1-phosphate uridylyltransferase: LI67_007455.
4) UDP-alpha-D-galactose <=> UDP-glucose. Reaction R00291.

[Further reactions]
* D-Tagatose 6-phosphate <=> D-Tagatose 1,6-bisphosphate. D-Tagatose 6-phosphate + ATP <=> D-Tagatose 1,6-bisphosphate + ADP (R03236, EC 2.7.1.11). Catalysed by 6-phosphofructokinase 1: LI67_023905; 6-phosphofructokinase 2: LI67_010180.
* D-Tagatose 1,6-bisphosphate <=> Glycerone phosphate + D-Glyceraldehyde 3-phosphate (R01069, EC 4.1.2.40). Catalysed by tagatose 1,6-diphosphate aldolase GatY/KbaY: kbaY (LI67_021165).
* D-Tagatose 6-phosphate <=> D-Tagatose 1,6-bisphosphate. CTP + D-Tagatose 6-phosphate <=> CDP + D-Tagatose 1,6-bisphosphate (R03237, EC 2.7.1.11). Catalysed by 6-phosphofructokinase 1: LI67_023905; 6-phosphofructokinase 2: LI67_010180.
* D-Tagatose 6-phosphate <=> D-Tagatose 1,6-bisphosphate. UTP + D-Tagatose 6-phosphate <=> UDP + D-Tagatose 1,6-bisphosphate (R03238, EC 2.7.1.11). Catalysed by 6-phosphofructokinase 1: LI67_023905; 6-phosphofructokinase 2: LI67_010180.
* D-Tagatose 6-phosphate <=> D-Tagatose 1,6-bisphosphate. ITP + D-Tagatose 6-phosphate <=> IDP + D-Tagatose 1,6-bisphosphate (R03239, EC 2.7.1.11). Catalysed by 6-phosphofructokinase 1: LI67_023905; 6-phosphofructokinase 2: LI67_010180.
* Lactose => alpha-D-Glucose + D-Galactose. Lactose + H2O <=> alpha-D-Glucose + D-Galactose (R01678, EC 3.2.1.23). Catalysed by beta-galactosidase: lacZ (LI67_006060), lacZ (LI67_016900).
* alpha-D-Glucose <=> alpha-D-Glucose 6-phosphate. ATP + alpha-D-Glucose <=> ADP + alpha-D-Glucose 6-phosphate (R01786, EC 2.7.1.2). Catalysed by glucokinase: glk (LI67_017190).
* Galactan => D-Galactose. Galactan + H2O <=> D-Galactose + Galactan (R01105, EC 3.2.1.23). Catalysed by beta-galactosidase: lacZ.
* alpha-D-Galactosyl-(1->3)-1D-myo-inositol <=> D-Galactose + myo-Inositol. alpha-D-Galactosyl-(1->3)-1D-myo-inositol + H2O <=> myo-Inositol + D-Galactose (R01194, EC 3.2.1.22). Catalysed by alpha-galactosidase: LI67_024135.
* Raffinose => Sucrose. Raffinose + H2O <=> D-Galactose + Sucrose (R01103, EC 3.2.1.22). Catalysed by alpha-galactosidase: LI67_024135.
* Sucrose => D-Glucose + D-Fructose. Sucrose + H2O <=> D-Fructose + D-Glucose (R00801, EC 3.2.1.26). Catalysed by beta-fructofuranosidase: LI67_014330.
* Raffinose => Melibiose. Raffinose + H2O <=> Melibiose + D-Fructose (R02410, EC 3.2.1.26). Catalysed by beta-fructofuranosidase: LI67_014330.
* Melibiose => D-Galactose + D-Glucose. Melibiose + H2O <=> D-Galactose + D-Glucose (R01101, EC 3.2.1.22). Catalysed by alpha-galactosidase: LI67_024135.
* Stachyose => D-Galactose + Raffinose. Stachyose + H2O <=> Raffinose + D-Galactose (R03634, EC 3.2.1.22). Catalysed by alpha-galactosidase: LI67_024135.
* Stachyose => D-Gal alpha 1->6D-Gal alpha 1->6D-Glucose. Stachyose + H2O <=> D-Gal alpha 1->6D-Gal alpha 1->6D-Glucose + D-Fructose (R03635, EC 3.2.1.26). Catalysed by beta-fructofuranosidase: LI67_014330.
* D-Gal alpha 1->6D-Gal alpha 1->6D-Glucose => Melibiose + D-Galactose. D-Gal alpha 1->6D-Gal alpha 1->6D-Glucose + H2O <=> D-Galactose + Melibiose (R05549, EC 3.2.1.22). Catalysed by alpha-galactosidase: LI67_024135.
* D-Glucose 1-phosphate <=> alpha-D-Glucose 6-phosphate (R00959, EC 5.4.2.2). Catalysed by phosphoglucomutase: LI67_007195.
* 3-beta-D-Galactosyl-sn-glycerol <=> Glycerol + D-Galactose. 3-beta-D-Galactosyl-sn-glycerol + H2O <=> D-Galactose + Glycerol (R01104, EC 3.2.1.22). Catalysed by alpha-galactosidase: LI67_024135.
* Epimelibiose <=> D-Mannose + D-Galactose. Epimelibiose + H2O <=> D-Mannose + D-Galactose (R01329, EC 3.2.1.22). Catalysed by alpha-galactosidase: LI67_024135.
* Melibiitol <=> D-Sorbitol + D-Galactose. Melibiitol + H2O <=> D-Sorbitol + D-Galactose (R02926, EC 3.2.1.22). Catalysed by alpha-galactosidase: LI67_024135.

[Modules complete in this genome]
* Galactose degradation, Leloir pathway, galactose => alpha-D-glucose-1P (M00632)
* UDP-Gal biosynthesis, Gal => UDP-Gal (M00554)
